EMBL GEMs Phaeobacter gallaeciensis JL2886: Arginine and proline metabolism
Organism: Phaeobacter gallaeciensis JL2886
36 reactions and 36 genes.
The model file names no subsystems; reactions are grouped by the subsystem or pathway that their identifiers have in BiGG, VMH, KEGG or MetaCyc, so a group may be only a fragment of its pathway.

1. Acetylornithine deacetylase, EC 3.5.1.16
   N2-Acetyl-L-ornithine + H2O => Acetate + Ornithine  (cytosol)
   Genes: WP_065272109.1

2. Ornithine carbamoyltransferase, EC 2.1.3.3
   Carbamoyl phosphate + Ornithine <=> L-Citrulline + H+ + Phosphate  (cytosol)
   Genes: WP_065272955.1

3. Argininosuccinate synthase, EC 6.3.4.5
   L-Aspartate + ATP + L-Citrulline => AMP + N(omega)-(L-Arginino)succinate + H+ + Diphosphate  (cytosol)
   Genes: WP_065272053.1

4. Argininosuccinate lyase, EC 4.3.2.1
   N(omega)-(L-Arginino)succinate <=> L-Arginine + Fumarate  (cytosol)
   Genes: WP_065272493.1

5. L Arginine pyruvate transaminase, EC 2.6.1.84
   L-Arginine + Pyruvate <=> L-Alanine + 2-Oxoarginine  (cytosol)

6. Oxoarginine decarboxylase, EC 4.1.1.75
   H+ + 2-Oxoarginine => CO2 + 4-Guanidinobutanal  (cytosol)

7. 4 Guanidinobutanoate, EC 1.2.1.54
   H2O + Nicotinamide adenine dinucleotide + 4-Guanidinobutanal => 2 H+ + Nicotinamide adenine dinucleotide - reduced + 4 Guanidinobutanoate  (cytosol)
   Genes: WP_082996089.1

8. 4-Guanidinobutanoate amidinohydrolase, EC 3.5.3.7
   H2O + 4 Guanidinobutanoate => 4-Aminobutanoate + Urea  (cytosol)
   Genes: WP_065273269.1

9. Ornithine cyclodeaminase, EC 4.3.1.12
   Ornithine => Ammonium + L-Proline  (cytosol)
   Genes: WP_065270181.1 or WP_065270881.1 or WP_065271638.1

10. Proline dehydrogenase, EC 1.5.99.8
   Flavin adenine dinucleotide oxidized + L-Proline => 1-Pyrroline-5-carboxylate + Flavin adenine dinucleotide reduced + H+  (cytosol)
   Genes: WP_065270675.1

11. 1-pyrroline-5-carboxylate dehydrogenase, EC 1.5.1.12
   1-Pyrroline-5-carboxylate + 2 H2O + Nicotinamide adenine dinucleotide => L-Glutamate + H+ + Nicotinamide adenine dinucleotide - reduced  (cytosol)
   Genes: WP_065270675.1

12. N-acetylglutamate synthase, EC 2.3.1.1
   Acetyl-CoA + L-Glutamate => N-Acetyl-L-glutamate + Coenzyme A + H+  (cytosol)
   Genes: WP_065272082.1

13. Acetylglutamate kinase, EC 2.7.2.8
   N-Acetyl-L-glutamate + ATP => N-Acetyl-L-glutamyl 5-phosphate + ADP  (cytosol)
   Genes: WP_065271433.1

14. N-acetyl-g-glutamyl-phosphate reductase, EC 1.2.1.38
   N-Acetyl-L-glutamate 5-semialdehyde + Nicotinamide adenine dinucleotide phosphate + Phosphate <=> N-Acetyl-L-glutamyl 5-phosphate + H+ + Nicotinamide adenine dinucleotide phosphate - reduced  (cytosol)

15. Acetylornithine transaminase, EC 2.6.1.11
   N2-Acetyl-L-ornithine + 2-Oxoglutarate <=> N-Acetyl-L-glutamate 5-semialdehyde + L-Glutamate  (cytosol)
   Genes: WP_065273768.1

16. N-acetylornithine deacetylase
   N-Acetyl-L-glutamate 5-semialdehyde + H2O => Acetate + L-Glutamate 5-semialdehyde  (cytosol)
   Genes: WP_065272109.1

17. L-glutamate 5-semialdehyde dehydratase (spontaneous)
   L-Glutamate 5-semialdehyde => 1-Pyrroline-5-carboxylate + H+ + H2O  (cytosol)
   Genes: none (spontaneous)

18. Pyrroline-5-carboxylate reductase, EC 1.5.1.2
   1-Pyrroline-5-carboxylate + 2 H+ + Nicotinamide adenine dinucleotide phosphate - reduced => Nicotinamide adenine dinucleotide phosphate + L-Proline  (cytosol)
   Genes: WP_065272912.1

19. Glutamate 5-kinase, EC 2.7.2.11
   ATP + L-Glutamate => ADP + L-Glutamate 5-phosphate  (cytosol)
   Genes: WP_065270306.1

20. Glutamate-5-semialdehyde dehydrogenase, EC 1.2.1.41
   L-Glutamate 5-phosphate + H+ + Nicotinamide adenine dinucleotide phosphate - reduced => L-Glutamate 5-semialdehyde + Nicotinamide adenine dinucleotide phosphate + Phosphate  (cytosol)
   Genes: WP_065270305.1

21. 2-keto-4-methylthiobutyrate transamination, EC 2.6.1.5, 2.6.1.57
   L-Glutamate + 2-keto-4-methylthiobutyrate => 2-Oxoglutarate + L-Methionine  (cytosol)
   Genes: WP_065271671.1 or WP_065271724.1

22. Putrescine Transaminase, EC 2.6.1.82
   2-Oxoglutarate + Putrescine => 4-Aminobutanal + L-Glutamate  (cytosol)

23. Aminobutyraldehyde dehydrogenase, EC 1.2.1.3
   4-Aminobutanal + H2O + Nicotinamide adenine dinucleotide => 4-Aminobutanoate + 2 H+ + Nicotinamide adenine dinucleotide - reduced  (cytosol)
   Genes: WP_065271802.1

24. Ornithine Decarboxylase, EC 4.1.1.17
   H+ + Ornithine => CO2 + Putrescine  (cytosol)
   Genes: WP_065270683.1 or WP_065272526.1

25. Spermidine synthase, EC 2.5.1.16
   S-Adenosylmethioninamine + Putrescine => 5-Methylthioadenosine + H+ + Spermidine  (cytosol)
   Genes: WP_065270196.1

26. 5  methylthioadenosine phosphorylase, EC 2.4.2.28
   5-Methylthioadenosine + Phosphate => Adenine + 5-Methylthio-5-deoxy-D-ribose 1-phosphate  (cytosol)
   Genes: WP_065273734.1

27. 5-methylthioribose-1-phosphate isomerase, EC 5.3.1.23
   5-Methylthio-5-deoxy-D-ribose 1-phosphate <=> 5-Methylthio-5-deoxy-D-ribulose 1-phosphate  (cytosol)
   Genes: WP_065270356.1

28. 5-Methylthio-5-deoxy-D-ribulose 1-phosphate dehydratase, EC 4.2.1.109
   5-Methylthio-5-deoxy-D-ribulose 1-phosphate => H2O + 2,3-diketo-5-methylthio-1-phosphopentane  (cytosol)

29. 2 3 diketo 5 methylthio 1 phosphopentane degradation reaction
   3 H2O + 2,3-diketo-5-methylthio-1-phosphopentane => Formate + 6 H+ + Phosphate + 2-keto-4-methylthiobutyrate  (cytosol)

30. Adenosylmethionine decarboxylase, EC 4.1.1.50
   S-Adenosyl-L-methionine + H+ => S-Adenosylmethioninamine + CO2  (cytosol)
   Genes: WP_065270197.1

31. Agmatinase, EC 3.5.3.11
   Agmatine + H2O => Putrescine + Urea  (cytosol)
   Genes: WP_065271584.1 or WP_065273268.1

32. Aminopeptidase (pro-gly)
   H2O + L-Prolinylglycine => Glycine + L-Proline  (cytosol)
   Genes: WP_065271625.1 or WP_065273280.1 or WP_065273790.1

33. Carbamoyl-phosphate synthase (glutamine-hydrolysing), EC 6.3.5.5
   2 ATP + L-Glutamine + H2O + Bicarbonate => 2 ADP + Carbamoyl phosphate + L-Glutamate + 2 H+ + Phosphate  (cytosol)
   Genes: WP_065271201.1 or WP_065272927.1 or (WP_065271201.1 and WP_065272927.1)

34. Gamma-hydroxybutyrate dehydrogenase (NADH), EC 1.1.1.61
   H+ + Nicotinamide adenine dinucleotide - reduced + Succinic semialdehyde <=> Gamma-hydroxybutyrate + Nicotinamide adenine dinucleotide  (cytosol)
   Genes: WP_065272389.1

35. Succinate-semialdehyde dehydrogenase (NAD), EC 1.2.1.24
   H2O + Nicotinamide adenine dinucleotide + Succinic semialdehyde => 2 H+ + Nicotinamide adenine dinucleotide - reduced + Succinate  (cytosol)
   Genes: WP_065271686.1 or WP_065271752.1

36. Succinate-semialdehyde dehydrogenase (NADP), EC 1.2.1.79
   H2O + Nicotinamide adenine dinucleotide phosphate + Succinic semialdehyde => 2 H+ + Nicotinamide adenine dinucleotide phosphate - reduced + Succinate  (cytosol)
   Genes: WP_065271686.1 or WP_065271752.1 or WP_065271824.1

Genes: WP_065271802.1, WP_065271433.1, WP_065272082.1, WP_065272109.1, WP_065273768.1, WP_065270197.1, WP_065271584.1, WP_065273268.1, WP_065271625.1, WP_065273280.1, WP_065273790.1, WP_065272493.1, WP_065272053.1, WP_065271201.1, WP_065272927.1, WP_065270305.1, WP_082996089.1, WP_065272389.1, WP_065270306.1, WP_065273269.1, WP_065273734.1, WP_065270356.1, WP_065272955.1, WP_065270181.1, WP_065270881.1, WP_065271638.1, WP_065270683.1, WP_065272526.1, WP_065270675.1, WP_065272912.1, WP_065270196.1, WP_065271686.1, WP_065271752.1, WP_065271824.1, WP_065271671.1, WP_065271724.1